A KEGG organism pathway
Organism: Ralstonia wenshanensis (Prokaryotes > Bacteria > Betaproteobacteria > Ralstonia)
Genes are placed on KEGG's reference pathway by orthology. The organism may not use every step.
Only part of this genome's gene assignments is listed here. (part 5 of 8)

[Reaction sequence 78]
5) ADP-D-glycero-beta-D-manno-heptose <=> ADP-L-glycero-beta-D-manno-heptose (R05176, EC 5.1.3.20). Catalysed by ADP-L-glycero-D-manno-heptose 6-epimerase: rfaD (KOL96_11970).

[Reaction sequence 79]
1) Sulfate <=> Adenylyl sulfate. ATP + Sulfate <=> Diphosphate + Adenylyl sulfate (R00529, EC 2.7.7.4). Catalysed by sulfate adenylyltransferase subunit 1: KOL96_19195; sulfate adenylyltransferase subunit 2: cysD (KOL96_19200).
2) Adenylyl sulfate <=> 3'-Phosphoadenylyl sulfate. ATP + Adenylyl sulfate <=> ADP + 3'-Phosphoadenylyl sulfate (R00509, EC 2.7.1.25). Catalysed by adenylylsulfate kinase: cysC (KOL96_22415).
3) 3'-Phosphoadenylyl sulfate <=> Sulfite. Thioredoxin + 3'-Phosphoadenylyl sulfate <=> Thioredoxin disulfide + Sulfite + Adenosine 3',5'-bisphosphate (R02021, EC 1.8.4.8). Catalysed by phosphoadenosine phosphosulfate reductase: KOL96_19205.
4) Sulfite <=> Hydrogen sulfide. Hydrogen sulfide + 3 NADP+ + 3 H2O <=> Sulfite + 3 NADPH + 3 H+ (R00858, EC 1.8.1.2). Catalysed by sulfite reductase (NADPH) hemoprotein beta-component: KOL96_19215.

[Reaction sequence 80 (genes listed for only part of it)]
1) Acetyl-CoA <=> Acetoacetyl-CoA. Reaction R00238 (KOL96_04920, KOL96_08615, KOL96_10150, KOL96_15360, KOL96_15770, KOL96_15795, KOL96_09825), as in step 28 of reaction sequence 2.
2) Acetoacetyl-CoA + Acetyl-CoA <=> (S)-3-Hydroxy-3-methylglutaryl-CoA. Reaction R01978.
3) (S)-3-Hydroxy-3-methylglutaryl-CoA <=> Acetoacetate + Acetyl-CoA. Reaction R01360 (KOL96_08555), as in step 8 of reaction sequence 71.
4) Acetoacetate <=> (R)-3-Hydroxybutanoate. (R)-3-Hydroxybutanoate + NAD+ <=> Acetoacetate + NADH + H+ (R01361, EC 1.1.1.30). Catalysed by 3-hydroxybutyrate dehydrogenase: KOL96_01285, KOL96_16150.
5) From the product of step 3: Acetoacetate <=> Acetone. Acetoacetate <=> Acetone + CO2 (R01366, EC 4.1.1.4). Catalysed by acetoacetate decarboxylase: KOL96_01280.

[Reaction sequence 81]
1) L-Ornithine <=> L-Glutamate 5-semialdehyde. L-Ornithine + 2-Oxoglutarate <=> L-Glutamate 5-semialdehyde + L-Glutamate (R00667, EC 2.6.1.13). Catalysed by ornithine--oxo-acid transaminase: rocD (KOL96_08240).
2) L-Glutamate 5-semialdehyde <=> (S)-1-Pyrroline-5-carboxylate. L-Glutamate 5-semialdehyde <=> (S)-1-Pyrroline-5-carboxylate + H2O (R03314). Non-enzymatic.
3) (S)-1-Pyrroline-5-carboxylate <=> L-Proline. L-Proline + NAD+ <=> (S)-1-Pyrroline-5-carboxylate + NADH + H+ (R01248, EC 1.5.1.2). Catalysed by pyrroline-5-carboxylate reductase: KOL96_20325. Alternatively: Reaction R01251 (KOL96_20325), as in step 4 of reaction sequence 51.
4) L-Proline <=> (S)-1-Pyrroline-5-carboxylate. Reaction R01253 (putA), as in step 1 of reaction sequence 59.

[Reaction sequence 82 (genes listed for only part of it)]
1) D-Glucose 1-phosphate <=> CDP-glucose. CTP + D-Glucose 1-phosphate <=> Diphosphate + CDP-glucose (R00956, EC 2.7.7.33). Catalysed by glucose-1-phosphate cytidylyltransferase: rfbF (KOL96_06060).
2) CDP-glucose <=> CDP-4-dehydro-6-deoxy-D-glucose. CDP-glucose <=> CDP-4-dehydro-6-deoxy-D-glucose + H2O (R02426, EC 4.2.1.45). Catalysed by CDP-glucose 4,6-dehydratase: rfbG (KOL96_06055).
3) CDP-4-dehydro-6-deoxy-D-glucose <=> CDP-4-dehydro-3,6-dideoxy-D-glucose. CDP-4-dehydro-3,6-dideoxy-D-glucose + NAD+ + H2O <=> CDP-4-dehydro-6-deoxy-D-glucose + NADH + H+ (R03391, EC 1.17.1.1). Catalysed by CDP-4-dehydro-6-deoxyglucose reductase, E3: KOL96_19285. Alternatively: CDP-4-dehydro-3,6-dideoxy-D-glucose + NADP+ + H2O <=> CDP-4-dehydro-6-deoxy-D-glucose + NADPH + H+ (R03392, EC 1.17.1.1). Catalysed by CDP-4-dehydro-6-deoxyglucose reductase, E3: KOL96_19285.
4) CDP-4-dehydro-3,6-dideoxy-D-glucose <=> CDP-abequose. Reaction R08711.

[Reaction sequence 83 (genes listed for only part of it)]
1) L-Glutamate <=> 4-Aminobutanoate. Reaction R00261.
2) 4-Aminobutanoate <=> Succinate semialdehyde. 4-Aminobutanoate + 2-Oxoglutarate <=> Succinate semialdehyde + L-Glutamate (R01648, EC 2.6.1.19). Catalysed by 4-aminobutyrate aminotransferase: gabT (KOL96_24335).
3) Succinate semialdehyde <=> Succinate. Succinate semialdehyde + NAD+ + H2O <=> Succinate + NADH + H+ (R00713, EC 1.2.1.16). Catalysed by succinate-semialdehyde dehydrogenase / glutarate-semialdehyde dehydrogenase: KOL96_00765, KOL96_05100, KOL96_06495, KOL96_11335, KOL96_24340. Alternatively: Succinate semialdehyde + NADP+ + H2O <=> Succinate + NADPH + H+ (R00714, EC 1.2.1.16, 1.2.1.79). Catalysed by succinate-semialdehyde dehydrogenase / glutarate-semialdehyde dehydrogenase: KOL96_00765, KOL96_05100, KOL96_06495, KOL96_11335, KOL96_24340.

[Reaction sequence 84 (genes listed for only part of it)]
1) L-Arginine <=> Agmatine. L-Arginine <=> Agmatine + CO2 (R00566, EC 4.1.1.19). Catalysed by arginine decarboxylase: KOL96_18925.
2) Agmatine <=> Putrescine. Reaction R01157.
3) New starting compound: S-Adenosyl-L-methionine <=> S-Adenosylmethioninamine. S-Adenosyl-L-methionine + H+ <=> S-Adenosylmethioninamine + CO2 (R00178, EC 4.1.1.50). Catalysed by S-adenosylmethionine decarboxylase: speD (KOL96_02355).
4) S-Adenosylmethioninamine + Putrescine <=> Spermidine. S-Adenosylmethioninamine + Putrescine <=> 5'-Methylthioadenosine + Spermidine (R01920, EC 2.5.1.16). Catalysed by spermidine synthase: KOL96_02380.

[Reaction sequence 85 (genes listed for only part of it)]
1) Tetrahydrofolate <=> 5,10-Methylenetetrahydrofolate. Reaction R00945 (KOL96_11440), as in step 1 of reaction sequence 69.
2) 5,10-Methylenetetrahydrofolate <=> 5,10-Methenyltetrahydrofolate. 5,10-Methylenetetrahydrofolate + NADP+ <=> 5,10-Methenyltetrahydrofolate + NADPH (R01220, EC 1.5.1.5). Catalysed by methylenetetrahydrofolate dehydrogenase (NADP+) / methenyltetrahydrofolate cyclohydrolase: folD (KOL96_15985).
3) 5,10-Methenyltetrahydrofolate <=> 10-Formyltetrahydrofolate. 5,10-Methenyltetrahydrofolate + H2O <=> 10-Formyltetrahydrofolate + H+ (R01655, EC 3.5.4.9). Catalysed by methylenetetrahydrofolate dehydrogenase (NADP+) / methenyltetrahydrofolate cyclohydrolase: folD.
4) 10-Formyltetrahydrofolate <=> Tetrahydrofolate. Reaction R00943.

[Reaction sequence 86 (genes listed for only part of it)]
1) Pyruvate <=> (R)-2-Methylmalate. Reaction R07399.
2) (R)-2-Methylmalate <=> 2-Methylmaleate. (R)-2-Methylmalate <=> 2-Methylmaleate + H2O (R03896, EC 4.2.1.35). Catalysed by 3-isopropylmalate/(R)-2-methylmalate dehydratase large subunit: leuC; 3-isopropylmalate/(R)-2-methylmalate dehydratase small subunit: leuD.
3) 2-Methylmaleate <=> D-erythro-3-Methylmalate. 2-Methylmaleate + H2O <=> D-erythro-3-Methylmalate (R03898, EC 4.2.1.35). Catalysed by 3-isopropylmalate/(R)-2-methylmalate dehydratase large subunit: leuC; 3-isopropylmalate/(R)-2-methylmalate dehydratase small subunit: leuD.
4) D-erythro-3-Methylmalate <=> 2-Oxobutanoate. 2-Oxobutanoate + CO2 + NADH + H+ <=> D-erythro-3-Methylmalate + NAD+ (R00994, EC 1.1.1.85). Catalysed by 3-isopropylmalate dehydrogenase: leuB.

[Reaction sequence 87 (genes listed for only part of it)]
1) D-Galacturonate <=> D-Tagaturonate. Reaction R01983.
2) D-Tagaturonate <=> D-Altronate. D-Altronate + NAD+ <=> D-Tagaturonate + NADH + H+ (R02555, EC 1.1.1.58). Catalysed by tagaturonate reductase: KOL96_14790.
3) D-Altronate <=> 2-Dehydro-3-deoxy-D-gluconate. Reaction R01540.
4) 2-Dehydro-3-deoxy-D-gluconate <=> 2-Dehydro-3-deoxy-6-phospho-D-gluconate. ATP + 2-Dehydro-3-deoxy-D-gluconate <=> ADP + 2-Dehydro-3-deoxy-6-phospho-D-gluconate (R01541, EC 2.7.1.45). Catalysed by 2-dehydro-3-deoxygluconokinase: KOL96_01890, KOL96_11505.
5) 2-Dehydro-3-deoxy-6-phospho-D-gluconate <=> Pyruvate + D-Glyceraldehyde 3-phosphate. Reaction R05605 (KOL96_01920), as in step 4 of reaction sequence 40.

[Reaction sequence 88 (genes listed for only part of it)]
1) 5-(2-Hydroxyethyl)-4-methylthiazole <=> 4-Methyl-5-(2-phosphooxyethyl)thiazole. Reaction R04448.
2) New starting compound: 4-Amino-5-hydroxymethyl-2-methylpyrimidine <=> 4-Amino-2-methyl-5-(phosphooxymethyl)pyrimidine. ATP + 4-Amino-5-hydroxymethyl-2-methylpyrimidine <=> ADP + 4-Amino-2-methyl-5-(phosphooxymethyl)pyrimidine (R03471, EC 2.7.1.49). Catalysed by hydroxymethylpyrimidine/phosphomethylpyrimidine kinase: thiD.
3) 4-Amino-2-methyl-5-(phosphooxymethyl)pyrimidine <=> 4-Amino-5-hydroxymethyl-2-methylpyrimidine diphosphate. Reaction R04509 (thiD), as in step 7 of reaction sequence 74.
4) 4-Amino-5-hydroxymethyl-2-methylpyrimidine diphosphate + 4-Methyl-5-(2-phosphooxyethyl)thiazole <=> Thiamin monophosphate. 4-Amino-5-hydroxymethyl-2-methylpyrimidine diphosphate + 4-Methyl-5-(2-phosphooxyethyl)thiazole <=> Diphosphate + Thiamin monophosphate (R03223, EC 2.5.1.3). Catalysed by thiamine-phosphate pyrophosphorylase: KOL96_23865.

[Reaction sequence 89 (genes listed for only part of it)]
1) Dimethylallyl diphosphate + Isopentenyl diphosphate <=> Geranyl diphosphate. Dimethylallyl diphosphate + Isopentenyl diphosphate <=> Diphosphate + Geranyl diphosphate (R01658, EC 2.5.1.1). Catalysed by farnesyl diphosphate synthase: KOL96_18365.
2) Geranyl diphosphate + Isopentenyl diphosphate <=> trans,trans-Farnesyl diphosphate. Geranyl diphosphate + Isopentenyl diphosphate <=> Diphosphate + trans,trans-Farnesyl diphosphate (R02003, EC 2.5.1.10). Catalysed by farnesyl diphosphate synthase: KOL96_18365.
3) trans,trans-Farnesyl diphosphate + Isopentenyl diphosphate <=> Geranylgeranyl diphosphate. Reaction R02061.

[Reaction sequence 90 (genes listed for only part of it)]
1) L-Methionine <=> S-Adenosyl-L-methionine. Orthophosphate + Diphosphate + S-Adenosyl-L-methionine <=> ATP + L-Methionine + H2O (R00177, EC 2.5.1.6). Catalysed by S-adenosylmethionine synthetase: metK (KOL96_08145).
2) S-Adenosyl-L-methionine <=> S-Adenosyl-L-homocysteine. Reaction R04858.
3) S-Adenosyl-L-homocysteine <=> L-Homocysteine. S-Adenosyl-L-homocysteine + H2O <=> Adenosine + L-Homocysteine (R00192, EC 3.13.2.1). Catalysed by adenosylhomocysteinase: ahcY (KOL96_23925).
4) L-Serine + L-Homocysteine <=> L-Cystathionine. Reaction R01290.

[Reaction sequence 91 (genes listed for only part of it)]
1) Triacylglycerol <=> 1,2-Diacyl-sn-glycerol. Triacylglycerol + H2O <=> 1,2-Diacyl-sn-glycerol + Fatty acid (R02250, EC 3.1.1.3). Catalysed by triacylglycerol lipase: KOL96_11745.
2) 1,2-Diacyl-sn-glycerol <=> 1-Acylglycerol. 1,2-Diacyl-sn-glycerol + H2O <=> 1-Acylglycerol + Fatty acid (R02687, EC 3.1.1.3). Catalysed by triacylglycerol lipase: KOL96_11745.
3) 1-Acylglycerol <=> Glycerol. Reaction R01351.

[Reaction sequence 92 (genes listed for only part of it)]
1) D-Galactose <=> alpha-D-Galactose (R10619, EC 5.1.3.3). Catalysed by aldose 1-epimerase: KOL96_02655, KOL96_12800, KOL96_20550.
2) alpha-D-Galactose <=> alpha-D-Galactose 1-phosphate. Reaction R01092.
3) alpha-D-Galactose 1-phosphate + UDP-glucose <=> UDP-alpha-D-galactose + D-Glucose 1-phosphate. Reaction R00955.
4) UDP-alpha-D-galactose <=> UDP-glucose. UDP-glucose <=> UDP-alpha-D-galactose (R00291, EC 5.1.3.2). Catalysed by UDP-glucose 4-epimerase: galE (KOL96_01460).

[Reaction sequence 93 (genes listed for only part of it)]
1) UDP-glucose <=> UDP-glucuronate. UDP-glucose + H2O + 2 NAD+ <=> UDP-glucuronate + 2 NADH + 2 H+ (R00286, EC 1.1.1.22). Catalysed by UDPglucose 6-dehydrogenase: KOL96_11960.
2) UDP-glucuronate <=> UDP-D-xylose. UDP-glucuronate <=> UDP-D-xylose + CO2 (R01384, EC 4.1.1.35). Catalysed by UDP-glucuronate decarboxylase: KOL96_05225.
3) UDP-D-xylose <=> UDP-L-arabinose. Reaction R01473.

[Reaction sequence 94 (genes listed for only part of it)]
1) S,S-Dimethyl-beta-propiothetin <=> 3-(Methylthio)propanoate. Reaction R10333.
2) 3-(Methylthio)propanoate <=> 3-(Methylthio)propanoyl-CoA. ATP + 3-(Methylthio)propanoate + CoA <=> AMP + Diphosphate + 3-(Methylthio)propanoyl-CoA (R10820, EC 6.2.1.44). Catalysed by 3-(methylthio)propionyl---CoA ligase: KOL96_08075, KOL96_15410.
3) 3-(Methylthio)propanoyl-CoA <=> 3-(Methylthio)acryloyl-CoA. 3-(Methylthio)propanoyl-CoA + Acceptor <=> 3-(Methylthio)acryloyl-CoA + Reduced acceptor (R11130, EC 1.3.99.41). Catalysed by 3-(methylsulfanyl)propanoyl-CoA dehydrogenase: KOL96_09815, KOL96_12020.
4) 3-(Methylthio)acryloyl-CoA <=> Methanethiol + Acetaldehyde. Reaction R10936.

[Further reactions]
  (25R)-3alpha,7alpha,12alpha-Trihydroxy-5beta-cholestan-26-oyl-CoA <=> (25S)-3alpha,7alpha,12alpha-Trihydroxy-5beta-cholestan-26-oyl-CoA (R08734, EC 5.1.99.4). Catalysed by alpha-methylacyl-CoA racemase: KOL96_14425.
  (25R)-3alpha,7alpha-Dihydroxy-5beta-cholestanoyl-CoA <=> (25S)-3alpha,7alpha-Dihydroxy-5beta-cholestanoyl-CoA (R08739, EC 5.1.99.4). Catalysed by alpha-methylacyl-CoA racemase: KOL96_14425.
  3-Oxopropanoate <=> 3-Hydroxypropanoate. 3-Hydroxypropanoate + NADP+ <=> 3-Oxopropanoate + NADPH + H+ (R09289, EC 1.1.1.-). Catalysed by 3-hydroxy acid dehydrogenase / malonic semialdehyde reductase: ydfG (KOL96_11445).
  3-Hydroxypropionyl-CoA <=> Propenoyl-CoA. 3-Hydroxypropionyl-CoA <=> Propenoyl-CoA + H2O (R03045, EC 4.2.1.17). Catalysed by enoyl-CoA hydratase: KOL96_21190; 3-hydroxyacyl-CoA dehydrogenase / enoyl-CoA hydratase / 3-hydroxybutyryl-CoA epimerase: KOL96_04915.
  Propenoyl-CoA <=> Propanoyl-CoA. Propanoyl-CoA + NADP+ <=> Propenoyl-CoA + NADPH + H+ (R00919, EC 1.3.1.-). Catalysed by acrylyl-CoA reductase (NADPH): KOL96_01810, KOL96_21280.
  2-Hydroxymuconate <=> gamma-Oxalocrotonate (R03966, EC 5.3.2.6). Catalysed by 4-oxalocrotonate tautomerase: KOL96_00780, KOL96_04935, KOL96_11815.
  2-Hydroxy-5-methyl-cis,cis-muconate <=> 2-Oxo-5-methyl-cis-muconate (R05389, EC 5.3.2.6). Catalysed by 4-oxalocrotonate tautomerase: KOL96_00780, KOL96_04935, KOL96_11815.
  3-Oxo-OPC8-CoA <=> OPC6-CoA. OPC6-CoA + Acetyl-CoA <=> CoA + 3-Oxo-OPC8-CoA (R07891, EC 2.3.1.16). Catalysed by acetyl-CoA acyltransferase: KOL96_09825.
  3-Oxo-OPC6-CoA <=> OPC4-CoA. OPC4-CoA + Acetyl-CoA <=> CoA + 3-Oxo-OPC6-CoA (R07895, EC 2.3.1.16). Catalysed by acetyl-CoA acyltransferase: KOL96_09825.
  3-Oxo-OPC4-CoA <=> (+)-7-Isojasmonic acid CoA. (+)-7-Isojasmonic acid CoA + Acetyl-CoA <=> CoA + 3-Oxo-OPC4-CoA (R07899, EC 2.3.1.16). Catalysed by acetyl-CoA acyltransferase: KOL96_09825.
  Acetoacetyl-CoA <=> (R)-3-Hydroxybutanoyl-CoA. (R)-3-Hydroxybutanoyl-CoA + NADP+ <=> Acetoacetyl-CoA + NADPH + H+ (R01977, EC 1.1.1.36). Catalysed by acetoacetyl-CoA reductase: phbB (KOL96_00370), KOL96_15790.
  2-Oxoglutarate <=> L-Glutamate. L-Glutamate + NADP+ + H2O <=> 2-Oxoglutarate + Ammonia + NADPH + H+ (R00248, EC 1.4.1.13, 1.4.1.3). Catalysed by glutamate dehydrogenase (NAD(P)+): KOL96_09855; glutamate synthase (NADPH) large chain: KOL96_21670; glutamate synthase (NADPH) small chain: KOL96_21665.
  D-Erythrose 4-phosphate + Glycerone phosphate <=> Sedoheptulose 1,7-bisphosphate. Sedoheptulose 1,7-bisphosphate <=> Glycerone phosphate + D-Erythrose 4-phosphate (R01829, EC 4.1.2.13). Catalysed by fructose-bisphosphate aldolase, class II: fba.
  5'-Methylthioadenosine <=> 5-Methylthio-D-ribose. 5'-Methylthioadenosine + H2O <=> Adenine + 5-Methylthio-D-ribose (R01401, EC 3.2.2.9). Catalysed by adenosylhomocysteine nucleosidase: KOL96_03750.
  5'-Methylthioadenosine <=> S-Methyl-5-thio-D-ribose 1-phosphate. 5'-Methylthioadenosine + Orthophosphate <=> Adenine + S-Methyl-5-thio-D-ribose 1-phosphate (R01402, EC 2.4.2.28). Catalysed by purine-nucleoside/S-methyl-5'-thioadenosine phosphorylase / adenosine deaminase: pgeF.
  4-Methylthio-2-oxobutanoic acid <=> L-Methionine. 4-Methylthio-2-oxobutanoic acid + L-Glutamate <=> L-Methionine + 2-Oxoglutarate (R07396, EC 2.6.1.57). Catalysed by aromatic-amino-acid transaminase: KOL96_12405.
  Uroporphyrinogen III <=> Precorrin 2. 2 S-Adenosyl-L-methionine + Uroporphyrinogen III <=> 2 S-Adenosyl-L-homocysteine + Precorrin 2 (R03194, EC 2.1.1.107). Catalysed by uroporphyrin-III C-methyltransferase: cobA (KOL96_19190); uroporphyrinogen III methyltransferase / synthase: hemDX.
  Sirohydrochlorin <=> Cobalt-sirohydrochlorin. Sirohydrochlorin + Cobalt ion <=> Cobalt-sirohydrochlorin + 2 H+ (R05807, EC 4.99.1.3). Catalysed by sirohydrochlorin cobaltochelatase: KOL96_19170.
  Geranylgeranyl diphosphate <=> Prephytoene diphosphate. 2 Geranylgeranyl diphosphate <=> Diphosphate + Prephytoene diphosphate (R02065, EC 2.5.1.32). Catalysed by 15-cis-phytoene synthase: hpnD (KOL96_15685).
  Prephytoene diphosphate <=> 15-cis-Phytoene. Prephytoene diphosphate <=> Diphosphate + 15-cis-Phytoene (R04218, EC 2.5.1.32). Catalysed by 15-cis-phytoene synthase: hpnD.
  trans-Anhydromevalonate 5-phosphate <=> Isopentenyl phosphate. trans-Anhydromevalonate 5-phosphate <=> Isopentenyl phosphate + CO2 (R12895, EC 4.1.1.126). Catalysed by flavin prenyltransferase: KOL96_03300, KOL96_21370.
  5-Methylphenazine-1-carboxylate <=> Pyocyanine. 5-Methylphenazine-1-carboxylate + NADH + Oxygen <=> Pyocyanine + NAD+ + CO2 + H2O (R11346, EC 1.14.13.218). Catalysed by 5-methylphenazine-1-carboxylate 1-monooxygenase: KOL96_10650.
  5-Oxopentanoate <=> Glutarate. 5-Oxopentanoate + NAD+ + H2O <=> Glutarate + NADH + H+ (R02401, EC 1.2.1.20). Catalysed by succinate-semialdehyde dehydrogenase / glutarate-semialdehyde dehydrogenase: KOL96_00765, KOL96_05100, KOL96_06495, KOL96_11335, KOL96_24340.
  Glutaryl-CoA <=> Crotonoyl-CoA. Glutaryl-CoA + Electron-transferring flavoprotein <=> Crotonoyl-CoA + Reduced electron-transferring flavoprotein + CO2 (R02488, EC 1.3.8.6). Catalysed by glutaryl-CoA dehydrogenase: KOL96_11575.
  Delta1-Piperideine-2-carboxylate <=> L-Pipecolate. L-Pipecolate + NADP+ <=> Delta1-Piperideine-2-carboxylate + NADPH + H+ (R02203, EC 1.5.1.1). Catalysed by 1-piperideine-2-carboxylate/1-pyrroline-2-carboxylate reductase [NAD(P)H]: KOL96_23325.
  L-2-Aminoadipate <=> 2-Oxoadipate. L-2-Aminoadipate + 2-Oxoglutarate <=> 2-Oxoadipate + L-Glutamate (R01939, EC 2.6.1.39). Catalysed by 2-aminoadipate transaminase: KOL96_12275.
  2-Oxoadipate <=> (R)-2-Hydroxyglutarate. 2-Oxoadipate + Oxygen <=> (R)-2-Hydroxyglutarate + CO2 (R13011, EC 1.13.11.93). Catalysed by 2-oxoadipate dioxygenase/decarboxylase: KOL96_05715.
  2-Phosphoglycolate <=> Glycolate. 2-Phosphoglycolate + H2O <=> Glycolate + Orthophosphate (R01334, EC 3.1.3.18). Catalysed by phosphoglycolate phosphatase: KOL96_12565, KOL96_21230.
  Glycolate + Oxygen <=> Glyoxylate + Hydrogen peroxide (R00475, EC 1.1.3.15). Catalysed by glycolate dehydrogenase FAD-linked subunit: KOL96_20230; glycolate dehydrogenase FAD-binding subunit: glcE (KOL96_20240); glycolate dehydrogenase iron-sulfur subunit: glcF (KOL96_20245).
  Glyoxylate + L-Glutamate <=> 2-Oxoglutarate + Glycine. Glycine + 2-Oxoglutarate <=> Glyoxylate + L-Glutamate (R00372, EC 2.6.1.-). Catalysed by 2-aminoadipate transaminase: KOL96_12275.
  Glyoxylate <=> Glycine. L-Alanine + Glyoxylate <=> Pyruvate + Glycine (R00369, EC 2.6.1.-). Catalysed by 2-aminoadipate transaminase: KOL96_12275.
  Hydroxypyruvate <=> D-Glycerate. D-Glycerate + NADP+ <=> Hydroxypyruvate + NADPH + H+ (R01392, EC 1.1.1.79, 1.1.1.81). Catalysed by glyoxylate/hydroxypyruvate/2-ketogluconate reductase: KOL96_11515, KOL96_12525; glyoxylate/hydroxypyruvate reductase: KOL96_06445, KOL96_08560.
  Uridine <=> alpha-D-Ribose 1-phosphate. Uridine + Orthophosphate <=> Uracil + alpha-D-Ribose 1-phosphate (R01876, EC 2.4.2.2). Catalysed by purine/pyrimidine-nucleoside phosphorylase: KOL96_19860.
  Demethylmenaquinol <=> Menaquinol. Demethylmenaquinol + S-Adenosyl-L-methionine <=> Menaquinol + S-Adenosyl-L-homocysteine (R09736, EC 2.1.1.163). Catalysed by demethylmenaquinone methyltransferase / 2-methoxy-6-polyprenyl-1,4-benzoquinol methylase: ubiE.
  D-Xylulose <=> D-Xylulose 5-phosphate. ATP + D-Xylulose <=> ADP + D-Xylulose 5-phosphate (R01639, EC 2.7.1.17). Catalysed by xylulokinase: xylB (KOL96_02315).
  trans-3-Hydroxycinnamate <=> trans-2,3-Dihydroxycinnamate. trans-3-Hydroxycinnamate + Oxygen + NADH + H+ <=> trans-2,3-Dihydroxycinnamate + H2O + NAD+ (R06787, EC 1.14.13.127). Catalysed by 3-(3-hydroxy-phenyl)propionate hydroxylase: KOL96_07450.
  p-Tolualdehyde <=> Toluate. p-Tolualdehyde + NADP+ + H2O <=> Toluate + NADPH + H+ (R05289, EC 1.2.1.28). Catalysed by benzaldehyde dehydrogenase (NAD): KOL96_18190.
  2-Methylbenzaldehyde <=> o-Toluate. 2-Methylbenzaldehyde + NADP+ + H2O <=> o-Toluate + NADPH + H+ (R05663, EC 1.2.1.28). Catalysed by benzaldehyde dehydrogenase (NAD): KOL96_18190.
  3-Methylbenzaldehyde <=> m-Methylbenzoate. 3-Methylbenzaldehyde + NADP+ + H2O <=> m-Methylbenzoate + NADPH + H+ (R05664, EC 1.2.1.28). Catalysed by benzaldehyde dehydrogenase (NAD): KOL96_18190.
  Coproporphyrin III <=> Fe-coproporphyrin III. Fe-coproporphyrin III + 2 H+ <=> Coproporphyrin III + Fe2+ (R11329, EC 4.99.1.9). Catalysed by protoporphyrin/coproporphyrin ferrochelatase: hemH.
  D-Mannose 6-phosphate <=> D-Mannose 1-phosphate (R01818, EC 5.4.2.8). Catalysed by phosphomannomutase / phosphoglucomutase: KOL96_11240.
  Oxaloacetate <=> L-Aspartate. L-Aspartate + 2-Oxoglutarate <=> Oxaloacetate + L-Glutamate (R00355, EC 2.6.1.1). Catalysed by aspartate aminotransferase: KOL96_11320.
  Pyruvate <=> L-Alanine. L-Alanine + 2-Oxoglutarate <=> Pyruvate + L-Glutamate (R00258, EC 2.6.1.2). Catalysed by alanine-synthesizing transaminase: KOL96_14175.
  N-Acetyl-L-citrulline <=> L-Citrulline. N-Acetyl-L-citrulline + H2O <=> Acetate + L-Citrulline (R09107, EC 3.5.1.16). Catalysed by acetylornithine deacetylase: argE.
  Anthraniloyl-CoA <=> 2-Methylquinolin-4-ol. Anthraniloyl-CoA + 2 Malonyl-CoA <=> 2-Methylquinolin-4-ol + 3 CO2 + 3 CoA (R12049, EC 2.3.1.-). Catalysed by acyl carrier protein: acpP (KOL96_12625).
  Indoleglycerol phosphate <=> Indole. Indoleglycerol phosphate <=> Indole + D-Glyceraldehyde 3-phosphate (R02340, EC 4.2.1.20). Catalysed by tryptophan synthase alpha chain: trpA; tryptophan synthase beta chain: trpB.
  Acetate <=> Acetyl-CoA. ATP + Acetate + CoA <=> AMP + Diphosphate + Acetyl-CoA (R00235, EC 6.2.1.1). Catalysed by acetyl-CoA synthetase: acsA (KOL96_00950), KOL96_02220, KOL96_03250, acs (KOL96_16775).
  L-Gulonate <=> L-Gulono-1,4-lactone. L-Gulono-1,4-lactone + H2O <=> L-Gulonate (R02933, EC 3.1.1.17). Catalysed by gluconolactonase: KOL96_03190, KOL96_07905.
  5,10-Methylenetetrahydrofolate <=> 5-Methyltetrahydrofolate. 5-Methyltetrahydrofolate + NAD+ <=> 5,10-Methylenetetrahydrofolate + NADH + H+ (R07168, EC 1.5.1.54). Catalysed by methylenetetrahydrofolate reductase (NADH): metF (KOL96_23935).
  Thiamin monophosphate <=> Thiamine. Thiamin monophosphate + H2O <=> Thiamine + Orthophosphate (R02135, EC 3.1.3.1, 3.1.3.100). Catalysed by alkaline phosphatase: KOL96_23890, KOL96_23895; ribosome biogenesis GTPase / thiamine phosphate phosphatase: rsgA (KOL96_12100).
  2-trans,6-trans-Farnesal <=> Farnesoic acid. 2-trans,6-trans-Farnesal + NAD+ + H2O <=> Farnesoic acid + NADH + H+ (R08146, EC 1.2.1.3). Catalysed by aldehyde dehydrogenase (NAD+): KOL96_00845, KOL96_06455, KOL96_14965, KOL96_18845.
  UDP-L-Ara4FN <=> Undecaprenyl phosphate alpha-L-Ara4FN. UDP-L-Ara4FN + di-trans,poly-cis-Undecaprenyl phosphate <=> Undecaprenyl phosphate alpha-L-Ara4FN + UDP (R07661, EC 2.4.2.53). Catalysed by undecaprenyl-phosphate 4-deoxy-4-formamido-L-arabinose transferase: KOL96_14150.
  Maleic acid <=> Fumarate (R01087, EC 5.2.1.1). Catalysed by maleate isomerase: KOL96_02945.
  L-Threonine <=> 2-Oxobutanoate. L-Threonine <=> 2-Oxobutanoate + Ammonia (R00996, EC 4.3.1.19). Catalysed by threonine dehydratase: ilvA (KOL96_09700), KOL96_12140.
  S-Adenosyl-L-homocysteine <=> S-Ribosyl-L-homocysteine. S-Adenosyl-L-homocysteine + H2O <=> S-Ribosyl-L-homocysteine + Adenine (R00194, EC 3.2.2.9). Catalysed by adenosylhomocysteine nucleosidase: KOL96_03750.
  7,8-Dihydroneopterin 3'-triphosphate <=> 6-Pyruvoyltetrahydropterin. 7,8-Dihydroneopterin 3'-triphosphate <=> 6-Pyruvoyltetrahydropterin + Triphosphate (R04286, EC 4.2.3.12). Catalysed by 6-pyruvoyltetrahydropterin/6-carboxytetrahydropterin synthase: queD.
  L-Serine <=> O-Acetyl-L-serine. L-Serine + Acetyl-CoA <=> O-Acetyl-L-serine + CoA (R00586, EC 2.3.1.30). Catalysed by serine O-acetyltransferase: cysE (KOL96_13065).
  (2R)-O-Phospho-3-sulfolactate <=> (2R)-3-Sulfolactate. (2R)-O-Phospho-3-sulfolactate + H2O <=> (2R)-3-Sulfolactate + Orthophosphate (R05789, EC 3.1.3.71). Catalysed by 2-phosphosulfolactate phosphatase: KOL96_13570.
  (2R)-3-Sulfolactate <=> 3-Sulfopyruvate. (2R)-3-Sulfolactate + NAD+ <=> 3-Sulfopyruvate + NADH + H+ (R07136, EC 1.1.1.37). Catalysed by malate dehydrogenase: KOL96_17040.
  L-Arginine <=> L-Ornithine + Urea. L-Arginine + H2O <=> L-Ornithine + Urea (R00551, EC 3.5.3.1). Catalysed by arginase: KOL96_08235.
  Propanoyl-CoA <=> Propenoyl-CoA. Electron-transferring flavoprotein + Propanoyl-CoA <=> Reduced electron-transferring flavoprotein + Propenoyl-CoA (R04432, EC 1.3.8.1). Catalysed by butyryl-CoA dehydrogenase: KOL96_08605.
  3-Oxopropanoate <=> Acetyl-CoA. 3-Oxopropanoate + CoA + NAD+ <=> Acetyl-CoA + CO2 + NADH + H+ (R00705, EC 1.2.1.18, 1.2.1.27). Catalysed by malonate-semialdehyde dehydrogenase (acetylating) / methylmalonate-semialdehyde dehydrogenase: KOL96_01265, KOL96_03245.
  3-Oxopropanoate <=> Acetyl-CoA. 3-Oxopropanoate + CoA + NADP+ <=> Acetyl-CoA + CO2 + NADPH + H+ (R00706, EC 1.2.1.18). Catalysed by malonate-semialdehyde dehydrogenase (acetylating) / methylmalonate-semialdehyde dehydrogenase: KOL96_01265, KOL96_03245.
  L-Serine <=> Pyruvate. L-Serine <=> Pyruvate + Ammonia (R00220, EC 4.3.1.17, 4.3.1.19). Catalysed by L-serine dehydratase: KOL96_23025; threonine dehydratase: ilvA, KOL96_12140.
  3-Aminopropanal <=> beta-Alanine. 3-Aminopropanal + NAD+ + H2O <=> beta-Alanine + NADH + H+ (R00904, EC 1.2.1.3). Catalysed by aldehyde dehydrogenase (NAD+): KOL96_00845, KOL96_06455, KOL96_14965, KOL96_18845.
  8-Amino-7-(carboxyamino)nonanoate <=> Dethiobiotin. 8-Amino-7-(carboxyamino)nonanoate + ATP <=> Dethiobiotin + ADP + Orthophosphate (R12934, EC 6.3.3.3). Catalysed by dethiobiotin synthetase: bioD.
  L-Histidine <=> Hercynine. L-Histidine + 3 S-Adenosyl-L-methionine + H+ <=> Hercynine + 3 S-Adenosyl-L-homocysteine (R01169, EC 2.1.1.44). Catalysed by L-histidine Nalpha-methyltransferase: egtD (KOL96_12150).
  GDP-4-dehydro-6-deoxy-D-mannose <=> GDP-4-amino-4,6-dideoxy-alpha-D-mannose. GDP-4-amino-4,6-dideoxy-alpha-D-mannose + 2-Oxoglutarate <=> GDP-4-dehydro-6-deoxy-D-mannose + L-Glutamate (R10460, EC 2.6.1.102). Catalysed by perosamine synthetase: KOL96_06045.
  1D-myo-Inositol 3-phosphate <=> myo-Inositol. 1D-myo-Inositol 3-phosphate + H2O <=> myo-Inositol + Orthophosphate (R01187, EC 3.1.3.25). Catalysed by myo-inositol-1(or 4)-monophosphatase: KOL96_13055.
  N4-Acetylaminobutanal <=> 4-Acetamidobutanoate. N4-Acetylaminobutanal + NAD+ + H2O <=> 4-Acetamidobutanoate + NADH + H+ (R05050, EC 1.2.1.3). Catalysed by aldehyde dehydrogenase (NAD+): KOL96_00845, KOL96_06455, KOL96_14965, KOL96_18845.
  (S)-Malate <=> Pyruvate + CO2. (S)-Malate + NADP+ <=> Pyruvate + CO2 + NADPH + H+ (R00216, EC 1.1.1.40). Catalysed by malate dehydrogenase (oxaloacetate-decarboxylating)(NADP+): KOL96_17585, KOL96_20655.
  1-Acyl-sn-glycerol 3-phosphate <=> Phosphatidate. Phosphatidate + CoA <=> 1-Acyl-sn-glycerol 3-phosphate + Acyl-CoA (R02241, EC 2.3.1.51). Catalysed by 1-acyl-sn-glycerol-3-phosphate acyltransferase: KOL96_10070, KOL96_11155.
  2,5-Dioxopentanoate <=> 2-Oxoglutarate. 2,5-Dioxopentanoate + NADP+ + H2O <=> 2-Oxoglutarate + NADPH + H+ (R00264, EC 1.2.1.26, 1.2.1.3). Catalysed by aldehyde dehydrogenase (NAD+): KOL96_00845, KOL96_06455, KOL96_14965, KOL96_18845; 2,5-dioxopentanoate dehydrogenase: KOL96_07915.
  D-glycero-alpha-D-manno-Heptose 1,7-bisphosphate <=> D-glycero-alpha-D-manno-Heptose 1-phosphate. D-glycero-alpha-D-manno-Heptose 1,7-bisphosphate + H2O <=> D-glycero-alpha-D-manno-Heptose 1-phosphate + Orthophosphate (R09771, EC 3.1.3.83). Catalysed by D-glycero-D-manno-heptose 1,7-bisphosphate phosphatase: KOL96_05255, gmhB.
  Prephenate <=> 3-(4-Hydroxyphenyl)pyruvate. Prephenate + NAD+ <=> 3-(4-Hydroxyphenyl)pyruvate + CO2 + NADH + H+ (R01728, EC 1.3.1.12). Catalysed by prephenate dehydrogenase: KOL96_11925.
  Prephenate <=> L-Arogenate. Oxaloacetate + L-Arogenate <=> L-Aspartate + Prephenate (R01731, EC 2.6.1.57). Catalysed by aromatic-amino-acid transaminase: KOL96_12405.
  Benzaldehyde <=> Benzoate. Benzaldehyde + NAD+ + H2O <=> Benzoate + NADH + H+ (R01419, EC 1.2.1.28). Catalysed by benzaldehyde dehydrogenase (NAD): KOL96_18190.
  Pectate <=> Digalacturonate. Pectate + H2O <=> Digalacturonate + Pectate (R02360, EC 3.2.1.15). Catalysed by polygalacturonase: KOL96_03825, KOL96_05380, KOL96_15690.
  L-Arogenate <=> L-Phenylalanine. L-Arogenate <=> L-Phenylalanine + H2O + CO2 (R00691, EC 4.2.1.51, 4.2.1.91). Catalysed by cyclohexadienyl dehydratase: KOL96_19610; chorismate mutase / prephenate dehydratase: pheA.
  Nitrite <=> Ammonia. Ammonia + 3 NADP+ + 2 H2O <=> Nitrite + 3 NADPH + 3 H+ (R00789, EC 1.7.1.4). Catalysed by nitrite reductase [NAD(P)H] large subunit: KOL96_02095.
  Starch <=> D-Glucose 1-phosphate. Starch + Orthophosphate <=> Amylose + D-Glucose 1-phosphate (R02111, EC 2.4.1.1). Catalysed by 4-alpha-glucanotransferase: malQ (KOL96_03520).
  D-Glucose 1-phosphate <=> D-Glucose 6-phosphate (R08639, EC 5.4.2.2). Catalysed by phosphomannomutase / phosphoglucomutase: KOL96_11240.
  Thiosulfate <=> Tetrathionate. 2 Thiosulfate + 2 Ferricytochrome c <=> Tetrathionate + 2 Ferrocytochrome c (R00029, EC 1.8.2.2). Catalysed by thiosulfate dehydrogenase: KOL96_00995.
  UDP-N-acetyl-alpha-D-glucosamine <=> UDP-N-acetyl-D-mannosamine (R00420, EC 5.1.3.14). Catalysed by UDP-N-acetylglucosamine 2-epimerase (non-hydrolysing): wecB (KOL96_06350).
  Hexadecanoic acid <=> Palmitoyl-CoA. ATP + Hexadecanoic acid + CoA <=> AMP + Palmitoyl-CoA + Diphosphate (R01280, EC 6.2.1.3). Catalysed by long-chain-fatty-acid---CoA ligase: KOL96_01855, KOL96_03225, KOL96_08530, KOL96_10145, KOL96_18285, KOL96_21115, KOL96_24155.
  Ubiquinone + NADH + H+ => Ubiquinol + NAD+. Ubiquinone + NADH + H+ + 4 H+ <=> Ubiquinol + NAD+ + 4 H+ (R11945, EC 7.1.1.2). Catalysed by NADH-quinone oxidoreductase subunit A: KOL96_17355; NADH-quinone oxidoreductase subunit B: KOL96_17350; NADH-quinone oxidoreductase subunit C: KOL96_17345; NADH-quinone oxidoreductase subunit D: KOL96_17340; NADH-quinone oxidoreductase subunit E: nuoE (KOL96_17335); NADH-quinone oxidoreductase subunit F: nuoF (KOL96_17330); NADH-quinone oxidoreductase subunit G: nuoG (KOL96_17325); NADH-quinone oxidoreductase subunit H: nuoH (KOL96_17320); NADH-quinone oxidoreductase subunit I: nuoI (KOL96_17315); NADH-quinone oxidoreductase subunit J: KOL96_17310; NADH-quinone oxidoreductase subunit K: nuoK (KOL96_17305); NADH-quinone oxidoreductase subunit L: nuoL (KOL96_17300); NADH-quinone oxidoreductase subunit M: KOL96_17295; NADH-quinone oxidoreductase subunit N: nuoN (KOL96_17290).
  D-Ribose 5-phosphate <=> 5-Phospho-alpha-D-ribose 1-diphosphate. ATP + D-Ribose 5-phosphate <=> AMP + 5-Phospho-alpha-D-ribose 1-diphosphate (R01049, EC 2.7.6.1). Catalysed by ribose-phosphate pyrophosphokinase: KOL96_00505, KOL96_09430.
  Thiosulfate <=> Sulfate. Thiosulfate + 5 H2O + 8 Ferricytochrome c <=> 2 Sulfate + 8 Ferrocytochrome c + 10 H+ (R10151). Catalysed by L-cysteine S-thiosulfotransferase: soxA (KOL96_22840); L-cysteine S-thiosulfotransferase: soxX (KOL96_22835); S-sulfosulfanyl-L-cysteine sulfohydrolase: soxB (KOL96_22825); sulfur-oxidizing protein SoxZ: soxZ (KOL96_22850).
  Hydrogen sulfide <=> Sulfur. Hydrogen sulfide + 2 Ferricytochrome c <=> Sulfur + 2 Ferrocytochrome c + 2 H+ (R09499, EC 1.8.2.3). Catalysed by sulfide dehydrogenase [flavocytochrome c] flavoprotein chain: KOL96_22870.

Name of this pathway: Metabolic pathways - Ralstonia wenshanensis
KEGG pathway rwe01100
